Terpenoid backbone biosynthesis in an organism or community that the file does not name
Subsystem of SRR9206214.asm1 (Gibbons-Lab/2021_microbiome_course_data), a genome-scale metabolic model of an organism or community that the file does not name. It holds 3 reactions and 3 genes.
The model file names no subsystems; reactions are grouped by the subsystem or pathway that their identifiers have in BiGG, VMH, KEGG or MetaCyc, so a group may be only a fragment of its pathway.

- Geranylgeranyl diphosphate + Isopentenyl diphosphate => All trans Pentaprenyl diphosphate + Diphosphate in the cytosol. Geranylgeranyltranstransferase (EC 2.5.1.81), encoded by k141_37_24 or k141_49_294. Rhea 25694, 25695; KEGG R07475; MetaNetX MNXR100137.
- Isopentenyl diphosphate + All trans Pentaprenyl diphosphate => All trans Hexaprenyl diphosphate + Diphosphate in the cytosol. Trans pentaprenyltranstransferase (EC 2.5.1.-), encoded by k141_49_294. Rhea 22632, 22633; KEGG R05613; MetaNetX MNXR103150.
- 2-C-methyl-D-erythritol 2,4-cyclodiphosphate + NADPH => 1-hydroxy-2-methyl-2-(E)-butenyl 4-diphosphate + H2O + NADP+ in the cytosol. 2C-methyl-D-erythritol 2,4 cyclodiphosphate dehydratase, encoded by k141_47_54. MetaNetX MNXR101451.